Reactions with no subsystem in an organism or community that the file does not name (part 139 of 167)
Subsystem of consensus_com (YunliEricHsieh/IMIC), a genome-scale metabolic model of an organism or community that the file does not name. It holds 47517 reactions and 12005 genes.

- MNXM1 + MNXM3 + MNXM1108016 => MNXM11 + MNXM1103300 in the cytosol_11. MNXR188513_c11, encoded by HRD57_01725 or HRD57_05135.
- MNXM3 + MNXM729302 + MNXM1103300 => MNXM1 + MNXM11 + MNXM728294 + MNXM8 in the cytosol_11. MNXR188487_c11, encoded by HRD57_04500.
- MNXM1 + MNXM11 + MNXM728294 + MNXM741216 => MNXM3 + MNXM76 + MNXM90668 in the cytosol_11. MNXR146618_c11_r, encoded by HRD57_07505.
- MNXM3 + MNXM3448 + MNXM1107900 => MNXM11 + MNXM728294 + MNXM739592 in the cytosol_11. MNXR94761_c11, no gene assigned.
- MNXM1 + MNXM11 + MNXM728294 + MNXM741305 => MNXM3 + MNXM1105732 + MNXM89576 in the cytosol_11. MNXR147981_c11_r, encoded by HRD57_05680.
- MNXM1105732 => MNXM1105731 in the cytosol_11. MNXR95693_c11, encoded by HRD57_02840 or HRD57_11440.
- MNXM3 + 2 MNXM1105731 => MNXM1 + MNXM40333 + MNXM9 + MNXM1104679 in the cytosol_11. MNXR190644_c11, encoded by HRD57_11465.
- MNXM3 + MNXM1446 + MNXM1104679 => MNXM1 + MNXM40333 + MNXM9 + MNXM732166 in the cytosol_11. MNXR146695_c11, encoded by HRD57_11460.
- 2 MNXM1 + MNXM1137656 + 2 MNXM490899 => H2O + MNXM739275 + MNXM729383 in the cytosol_11. MNXR153048_c11, encoded by HRD57_02415.
- MNXM729383 + MNXM727871 => 2 MNXM490899 + MNXM1108062 in the cytosol_11. MNXR191861_c11, encoded by HRD57_00365.
- MNXM732620 + 2 MNXM490899 => 2 H2O + MNXM729383 in the cytosol_11. MNXR100446_c11, encoded by HRD57_11105.
- MNXM1 + MNXM10 + MNXM729383 => MNXM8 + 2 MNXM490899 in the cytosol_11. MNXR100097_c11_r, encoded by HRD57_08155.
- H2O + MNXM490899 => MNXM741173 + MNXM683 in the cytosol_11. MNXR100136_c11, encoded by HRD57_09575.
- H2O + MNXM683 => MNXM29 + MNXM738068 in the cytosol_11. MNXR95828_c11, encoded by HRD57_02725 or HRD57_02895.
- MNXM1104266 + MNXM29 => MNXM727276 + MNXM114087 in the cytosol_11. MNXR188139_c11, no gene assigned.
- MNXM727276 + MNXM114087 => MNXM1104266 + MNXM29 in the cytosol_11. MNXR188139_c11_r, no gene assigned.
- 2 MNXM1104266 => MNXM727276 + MNXM1103802 in the cytosol_11. MNXR190494_c11, no gene assigned.
- H2O + MNXM1104266 + MNXM1103802 => MNXM1 + MNXM727276 + MNXM1104235 in the cytosol_11. MNXR145223_c11, encoded by HRD57_08750.
- 2 MNXM1 + 2 MNXM10 + MNXM1104235 => 2 MNXM8 + MNXM727276 + MNXM1105057 in the cytosol_11. MNXR107303_c11, encoded by HRD57_08745.
- MNXM3 + MNXM1105057 => MNXM1 + MNXM40333 + MNXM738283 in the cytosol_11. MNXR145601_c11, encoded by HRD57_11370.
- 4 MNXM1 + MNXM3 + MNXM727276 + MNXM217 => MNXM11 + MNXM728294 + MNXM732898 in the cytosol_11. MNXR153095_c11, no gene assigned.
- MNXM1 + MNXM11 + MNXM728294 + MNXM741178 => MNXM3 + MNXM1107821 + MNXM90665 in the cytosol_11. MNXR153029_c11_r, encoded by HRD57_07120.
- H2O + MNXM1107821 => MNXM729302 + MNXM1108206 in the cytosol_11. MNXR192440_c11, encoded by HRD57_03600.
- MNXM3 + MNXM1108206 + MNXM732471 => MNXM1 + MNXM11 + MNXM728294 + MNXM722743 in the cytosol_11. MNXR138060_c11, encoded by HRD57_05060.
- MNXM1 + MNXM11 + MNXM728294 + MNXM729660 => MNXM3 + MNXM738068 + MNXM162355 in the cytosol_11. MNXR153297_c11_r, encoded by HRD57_13040.
- MNXM3 + MNXM738068 + MNXM162355 => MNXM1 + MNXM11 + MNXM728294 + MNXM729660 in the cytosol_11. MNXR153297_c11, encoded by HRD57_13040.
- MNXM1 + MNXM11 + MNXM728294 + MNXM741222 => MNXM3 + MNXM1107769 + MNXM90878 in the cytosol_11. MNXR145213_c11_r, encoded by HRD57_11290.
- MNXM3 + MNXM1107769 + MNXM90878 => MNXM1 + MNXM11 + MNXM728294 + MNXM741222 in the cytosol_11. MNXR145213_c11, encoded by HRD57_11290.
- 2 MNXM1 + MNXM11 + MNXM728294 + MNXM732984 => MNXM3 + MNXM114 + MNXM90667 in the cytosol_11. MNXR146137_c11_r, encoded by HRD57_08405.
- MNXM3 + MNXM114 + MNXM90667 => 2 MNXM1 + MNXM11 + MNXM728294 + MNXM732984 in the cytosol_11. MNXR146137_c11, encoded by HRD57_08405.
- MNXM1 + MNXM11 + MNXM728294 + MNXM741267 => MNXM3 + MNXM199 + MNXM90885 in the cytosol_11. MNXR146738_c11_r, encoded by HRD57_03665.
- MNXM20 + MNXM199 => MNXM732866 + MNXM741173 in the cytosol_11. MNXR96230_c11, encoded by HRD57_01830.
- H2O + MNXM732866 + MNXM1104266 => MNXM1 + MNXM727276 + MNXM730929 in the cytosol_11. MNXR188277_c11, no gene assigned.
- 4 MNXM1 + MNXM727276 + MNXM726805 => MNXM1104774 + MNXM732898 in the cytosol_11. MNXR96324_c11, no gene assigned.
- MNXM1104774 + MNXM716 => MNXM1105939 + MNXM25 in the cytosol_11. MNXR190460_c11, no gene assigned.
- MNXM727276 + MNXM1105939 => MNXM1104774 + MNXM1104266 in the cytosol_11. MNXR190462_c11, no gene assigned.
- MNXM3 + MNXM1104266 + MNXM60 => MNXM1 + MNXM40333 + MNXM9 + MNXM1106093 in the cytosol_11. MNXR190515_c11, encoded by HRD57_08250 or HRD57_08270 or (HRD57_08250 and HRD57_08270) or (HRD57_08250 and HRD57_08255 and HRD57_08260 and HRD57_08270) or (HRD57_08250 and HRD57_08255 and HRD57_08260 and HRD57_08270 and HRD57_11960).
- 23 MNXM1 + 16 MNXM738702 + MNXM1104266 + 8 MNXM1106093 => 7 H2O + 16 MNXM5 + MNXM236 + 9 MNXM727276 + 8 MNXM13 in the cytosol_11. MNXR188301_c11, encoded by HRD57_09110 or (HRD57_08265 and HRD57_09110).
- MNXM1 + MNXM13 + 2 MNXM169 => MNXM39 + 2 MNXM178 in the cytosol_11. rxn90070_c11, encoded by HRD57_11685.
- H2O + 2 MNXM178 + MNXM726624 => MNXM1 + MNXM13 + 2 MNXM169 + MNXM726268 in the cytosol_11. MNXR186732_c11, encoded by HLV32_RS07745 and HLV32_RS07740.
- MNXM1 + MNXM1104266 + MNXM13 + MNXM169 => MNXM23 + MNXM727276 + MNXM178 in the cytosol_11. MNXR135089_c11, encoded by HLV32_RS10240.
- H2O + MNXM606 + MNXM178 => MNXM1 + MNXM1168 + MNXM169 in the cytosol_11. MNXR159580_c11_r, no gene assigned.
- MNXM1 + MNXM1168 + MNXM169 => H2O + MNXM606 + MNXM178 in the cytosol_11. MNXR159580_c11, no gene assigned.
- MNXM23 + MNXM727276 + MNXM178 => MNXM1 + MNXM1104266 + MNXM13 + MNXM169 in the cytosol_11. MNXR135089_c11_r, encoded by HLV32_RS10240.
- MNXM1104266 + MNXM1104944 => MNXM1 + MNXM727276 + MNXM1105798 in the cytosol_11. MNXR109490_c11, encoded by HRD57_12120.
- MNXM1 + MNXM1101474 + MNXM1105798 => MNXM11 + MNXM1104529 in the cytosol_11. MNXR106519_c11, encoded by HRD57_12120.
- H2O + MNXM1104529 => MNXM1 + MNXM1105881 + MNXM1102128 in the cytosol_11. MNXR189886_c11, encoded by HRD57_06450 or HRD57_10450.
- MNXM3 + MNXM1102128 => MNXM40333 + MNXM1101474 in the cytosol_11. MNXR188501_c11, encoded by HRD57_12125.
- H2O + MNXM3 + MNXM37 + MNXM1101474 => 2 MNXM1 + MNXM40333 + MNXM9 + MNXM741173 + MNXM1103718 in the cytosol_11. MNXR190850_c11, encoded by HRD57_03755.
- MNXM1 + MNXM1103718 + MNXM737414 => MNXM11 + MNXM736328 in the cytosol_11. MNXR153302_c11, encoded by HRD57_10715.
- MNXM1 + MNXM11 + MNXM728294 + MNXM730168 => MNXM3 + MNXM1108206 + MNXM90752 in the cytosol_11. MNXR153042_c11_r, encoded by HRD57_11285.
- H2O + MNXM3 + MNXM1108206 + MNXM37 => MNXM1 + MNXM11 + MNXM728294 + MNXM741173 + MNXM1107821 in the cytosol_11. MNXR153021_c11, encoded by HRD57_04245.
- MNXM3 + MNXM1107821 + MNXM90665 => MNXM1 + MNXM11 + MNXM728294 + MNXM741178 in the cytosol_11. MNXR153029_c11, encoded by HRD57_07120.
- MNXM1 + MNXM11 + MNXM728294 + MNXM741246 => MNXM3 + MNXM1106164 + MNXM90881 in the cytosol_11. MNXR145486_c11_r, encoded by HRD57_12965.
- MNXM20 + MNXM1106164 => MNXM741173 + MNXM1108542 in the cytosol_11. MNXR189927_c11, no gene assigned.
- MNXM741173 + MNXM1108542 => MNXM20 + MNXM1106164 in the cytosol_11. MNXR189927_c11_r, no gene assigned.
- MNXM1 + MNXM1106164 => MNXM13 + MNXM943 in the cytosol_11. MNXR188327_c11, encoded by HRD57_00460.
- MNXM727276 + MNXM13 + MNXM405 => MNXM1 + MNXM1104774 + MNXM29 in the cytosol_11. MNXR190650_c11_r, no gene assigned.
- MNXM1104774 + MNXM1092867 => MNXM25 + MNXM1092868 in the cytosol_11. MNXR160151_c11, no gene assigned.
- MNXM727276 + MNXM1092868 => MNXM1104266 + MNXM1093064 in the cytosol_11. MNXR157846_c11, no gene assigned.
- H2O + MNXM1093064 => MNXM1 + MNXM727276 + MNXM289 in the cytosol_11. MNXR157847_c11, no gene assigned.
- H2O + 2 MNXM1 + MNXM1015 => MNXM732376 + MNXM729302 + MNXM13 in the cytosol_11. MNXR173403_c11, no gene assigned.
- MNXM75 + MNXM13 => MNXM1 + MNXM244 in the cytosol_11. MNXR110693_c11_r, no gene assigned.
- H2O + 2 MNXM1 + MNXM802 => MNXM144 + MNXM729302 + MNXM13 in the cytosol_11. MNXR96347_c11, no gene assigned.
- MNXM10 + MNXM13 + MNXM1104535 => MNXM8 + MNXM727276 + MNXM404 in the cytosol_11. MNXR188585_c11_r, no gene assigned.
- MNXM8 + MNXM727276 + MNXM404 => MNXM10 + MNXM13 + MNXM1104535 in the cytosol_11. MNXR188585_c11, no gene assigned.
- MNXM1 + MNXM10 + MNXM737340 => MNXM8 + MNXM25 in the cytosol_11. MNXR106516_c11, encoded by HRD57_09610.
- MNXM3 + MNXM727276 + MNXM25 => MNXM40333 + MNXM9 + MNXM1104774 in the cytosol_11. MNXR188878_c11, no gene assigned.
- MNXM1 + MNXM738702 + MNXM1104774 => MNXM5 + MNXM727276 + MNXM172 in the cytosol_11. MNXR188864_c11, no gene assigned.
- H2O + MNXM8 + MNXM172 => 2 MNXM1 + MNXM10 + MNXM25 in the cytosol_11. MNXR104540_c11, encoded by HRD57_12880.
- MNXM1 + MNXM10 + MNXM77 => MNXM8 + MNXM66 in the cytosol_11. MNXR99876_c11, encoded by HRD57_07550.
- MNXM5 + MNXM66 => MNXM1 + MNXM738702 + MNXM77 in the cytosol_11. MNXR99877_c11, encoded by HRD57_07550.
- MNXM1 + MNXM726915 => MNXM13 + MNXM829 in the cytosol_11. MNXR151144_c11, encoded by HRD57_04425.
- MNXM1 + MNXM13 + 2 MNXM169 + MNXM726268 => H2O + 2 MNXM178 + MNXM726624 in the cytosol_11. MNXR186732_c11_r, encoded by HLV32_RS07745 and HLV32_RS07740.
- MNXM1108018 + 2 MNXM178 => 2 MNXM1 + 2 MNXM169 in the cytosol_11. MNXR100757_c11_r, encoded by HLV32_RS00930 or HLV32_RS08710 or HLV32_RS08705.
- MNXM1 + MNXM5 + 2 MNXM169 => MNXM738702 + 2 MNXM178 in the cytosol_11. MNXR99642_c11, encoded by HRD57_09020.
- MNXM1 + MNXM738702 + MNXM738068 => MNXM5 + MNXM1105732 + MNXM124865 in the cytosol_11. MNXR97005_c11, encoded by HRD57_02100.
- MNXM20 + MNXM1105732 => MNXM741173 + MNXM23 in the cytosol_11. MNXR95698_c11, encoded by HRD57_06535.
- MNXM3 + MNXM23 + MNXM60 => MNXM1 + MNXM40333 + MNXM9 + MNXM46 in the cytosol_11. MNXR102391_c11, encoded by HRD57_06400 or HRD57_02980 or HRD57_02990.
- H2O + MNXM1 + MNXM1103302 => MNXM729302 + MNXM1104823 in the cytosol_11. MNXR190814_c11, encoded by HRD57_06055.
- H2O + MNXM1104823 => MNXM9 + MNXM1103104 in the cytosol_11. MNXR188529_c11, encoded by HRD57_12005.
- MNXM9 + MNXM1103104 => MNXM158 + MNXM1103205 in the cytosol_11. MNXR133772_c11, encoded by HRD57_00770.
- MNXM1 + MNXM274 + MNXM1103205 => MNXM9 + MNXM1102169 in the cytosol_11. MNXR188521_c11, encoded by HRD57_00810.
- MNXM9 + MNXM492 => MNXM158 + MNXM1108138 in the cytosol_11. MNXR153408_c11, encoded by HRD57_00770 or HRD57_00805.
- MNXM1108138 => MNXM732594 in the cytosol_11. MNXR146101_c11, encoded by HRD57_09245.
- MNXM732594 => MNXM75 + MNXM739945 in the cytosol_11. MNXR153400_c11, encoded by HRD57_04630 or HRD57_00775.
- MNXM9 + MNXM8 + MNXM739945 => MNXM1 + MNXM10 + MNXM1108073 in the cytosol_11. MNXR144947_c11, encoded by HRD57_07825.
- MNXM1 + MNXM10 + MNXM20 + MNXM37 => MNXM8 + 2 MNXM741173 in the cytosol_11. MNXR100289_c11, encoded by HRD57_05900.
- MNXM741173 + MNXM276 => MNXM1 + MNXM20 + MNXM738804 in the cytosol_11. MNXR95923_c11, encoded by HRD57_02925.
- 2 MNXM1 + MNXM735438 + MNXM735625 => 2 H2O + 2 MNXM13 + MNXM351 in the cytosol_11. MNXR96880_c11, encoded by HRD57_05290.
- MNXM13 + MNXM740696 + MNXM725936 => MNXM731940 + MNXM728993 in the cytosol_11. MNXR187624_c11_r, encoded by HLV32_RS11150.
- MNXM731940 + MNXM728993 => MNXM13 + MNXM740696 + MNXM725936 in the cytosol_11. MNXR187624_c11, encoded by HLV32_RS11150.
- MNXM1 + MNXM738702 + MNXM725936 => MNXM5 + MNXM741742 in the cytosol_11. MNXR150752_c11, encoded by HLV32_RS11155.
- H2O + MNXM5 + MNXM1378 => 2 MNXM1 + MNXM738702 + MNXM1406 in the cytosol_11. MNXR100113_c11, no gene assigned.
- H2O + MNXM1406 => MNXM741173 + MNXM192 in the cytosol_11. MNXR100114_c11, encoded by HRD57_01675.
- MNXM192 + MNXM69 => MNXM172 + MNXM29 in the cytosol_11. MNXR113545_c11, no gene assigned.
- H2O + MNXM5 + MNXM172 => 2 MNXM1 + MNXM738702 + MNXM25 in the cytosol_11. MNXR104541_c11, encoded by HRD57_05915 or HRD57_12880.
- H2O + MNXM1 + MNXM761 => MNXM729302 + MNXM158 in the cytosol_11. MNXR155392_c11, encoded by HRD57_09255 or HRD57_11340.
- MNXM1104056 + MNXM158 => H2O + MNXM2276 in the cytosol_11. MNXR188712_c11, no gene assigned.
- MNXM1104453 + MNXM158 => MNXM11 + MNXM1104823 in the cytosol_11. MNXR188980_c11, encoded by HRD57_05725 or HRD57_11535.
- MNXM3 + MNXM1104823 => MNXM40333 + MNXM1102128 in the cytosol_11. MNXR188974_c11, encoded by HRD57_08630 or HRD57_08430.
- MNXM741334 + MNXM1102128 => H2O + MNXM729076 + MNXM572 in the cytosol_11. MNXR146332_c11, encoded by HRD57_05075 or HRD57_08820 or (HRD57_04265 and HRD57_04270).
- MNXM3 + MNXM572 => MNXM40333 + MNXM452 in the cytosol_11. MNXR101938_c11, encoded by HRD57_12125.
- MNXM40333 + MNXM1091713 => MNXM3 + MNXM1091714 in the cytosol_11. MNXR154205_c11, encoded by HRD57_11220.
- MNXM3 + MNXM402 + MNXM3450 => MNXM11 + MNXM728294 + MNXM1771 in the cytosol_11. MNXR94771_c11, no gene assigned.
- MNXM11 + MNXM3196 => MNXM1104453 + MNXM1156 in the cytosol_11. MNXR190476_c11_r, encoded by HRD57_12950.
- MNXM1 + MNXM1104453 + MNXM274 => MNXM11 + MNXM1108016 in the cytosol_11. MNXR188491_c11, encoded by HRD57_04495.
- MNXM11 + MNXM5574 => MNXM1104453 + MNXM740930 in the cytosol_11. MNXR146535_c11_r, encoded by HRD57_12950.
- MNXM1104453 + MNXM174 => MNXM11 + MNXM1104385 in the cytosol_11. MNXR189022_c11, encoded by HRD57_06475.
- H2O + MNXM3 + MNXM37 + MNXM1104385 => 2 MNXM1 + MNXM11 + MNXM728294 + MNXM741173 + MNXM1101285 in the cytosol_11. MNXR188149_c11, encoded by HRD57_00750.
- MNXM286 + MNXM1101285 => MNXM1103285 + MNXM735047 in the cytosol_11. MNXR188121_c11, encoded by HRD57_12055.
- MNXM40333 + MNXM1103285 => MNXM728294 + MNXM1103553 in the cytosol_11. MNXR190581_c11_r, encoded by HRD57_00980.
- MNXM1103553 + MNXM1103715 => MNXM1 + MNXM1104880 + MNXM1103285 in the cytosol_11. MNXR189187_c11, no gene assigned.
- MNXM1 + MNXM1104880 + MNXM1103285 => MNXM1103553 + MNXM1103715 in the cytosol_11. MNXR189187_c11_r, no gene assigned.
- H2O + MNXM1103553 => MNXM1 + MNXM397 + MNXM39 in the cytosol_11. MNXR189646_c11, no gene assigned.
- H2O + MNXM1 + MNXM1104207 => MNXM729302 + MNXM1103104 in the cytosol_11. MNXR190856_c11, encoded by HRD57_00780 or HRD57_03525.
- MNXM3 + MNXM1103104 => MNXM1 + MNXM40333 + MNXM1104823 in the cytosol_11. MNXR188986_c11, encoded by HRD57_11500.
- MNXM1104823 + MNXM733171 => MNXM1104754 + MNXM733032 in the cytosol_11. MNXR125647_c11_r, no gene assigned.
- MNXM1104754 + MNXM733032 => MNXM1104823 + MNXM733171 in the cytosol_11. MNXR125647_c11, no gene assigned.
- MNXM1104823 + MNXM1101902 => MNXM1104529 + MNXM733032 in the cytosol_11. MNXR152763_c11_r, encoded by HRD57_02905.
- MNXM1104529 => MNXM1100890 in the cytosol_11. MNXR146642_c11, encoded by HRD57_10450.
- H2O + 30 MNXM1104702 + 30 MNXM1100890 => 30 MNXM1 + 30 MNXM1104823 + 30 MNXM1102128 + MNXM5305 in the cytosol_11. MNXR152243_c11, encoded by HLV32_RS05920 and HLV32_RS05925.
- MNXM1 + MNXM73 + MNXM1102128 => MNXM23 + MNXM1101474 in the cytosol_11. MNXR188728_c11, encoded by HRD57_03220.
- MNXM1 + MNXM1101474 + MNXM1106067 => MNXM11 + MNXM1104754 in the cytosol_11. MNXR144933_c11, encoded by HRD57_08520.
- MNXM1104754 => MNXM1104702 in the cytosol_11. MNXR152254_c11_r, encoded by HRD57_08525 or HRD57_10450.
- MNXM1104702 => MNXM1104754 in the cytosol_11. MNXR152254_c11, encoded by HRD57_08525 or HRD57_10450.
- MNXM1104754 + MNXM1106068 => MNXM1106067 + MNXM1104702 in the cytosol_11. MNXR152269_c11_r, encoded by HRD57_08520.
- MNXM1106067 + MNXM1104702 => MNXM1104754 + MNXM1106068 in the cytosol_11. MNXR152269_c11, encoded by HRD57_08520.
- MNXM1106068 => MNXM1105858 in the cytosol_11. MNXR145962_c11, no gene assigned.
- MNXM1105858 => MNXM1105856 in the cytosol_11. MNXR191107_c11, encoded by HRD57_03145.
- MNXM1105856 => MNXM1106066 in the cytosol_11. MNXR102549_c11, encoded by HRD57_12160 or HRD57_00175.
- MNXM1106066 => MNXM1105856 in the cytosol_11. MNXR102549_c11_r, encoded by HRD57_12160 or HRD57_00175.
- MNXM5 + MNXM1105856 => MNXM1 + MNXM738702 + MNXM1104491 in the cytosol_11. MNXR191105_c11, encoded by HRD57_02870.
- H2O + MNXM1104491 => MNXM1 + MNXM734080 in the cytosol_11. MNXR188641_c11, encoded by HRD57_01750.
- H2O + MNXM1 + MNXM1092497 => MNXM421 + MNXM331 in the cytosol_11. MNXR155472_c11, no gene assigned.
- MNXM331 => MNXM741173 in the cytosol_11. MNXR100288_c11, encoded by HRD57_05435.
- MNXM3 + MNXM741173 + MNXM722728 => MNXM1 + MNXM40333 + MNXM9 + MNXM281 in the cytosol_11. MNXR140043_c11, encoded by HRD57_03670.
- MNXM1 + MNXM529 => MNXM13 + MNXM1106164 in the cytosol_11. MNXR190874_c11, encoded by HRD57_02250.
- MNXM1106164 => MNXM1106165 in the cytosol_11. MNXR188332_c11, encoded by HRD57_11440.
- MNXM1106165 => MNXM1106164 in the cytosol_11. MNXR188332_c11_r, encoded by HRD57_11440.
- MNXM3 + MNXM1106164 + MNXM741612 => MNXM1 + MNXM40333 + MNXM9 + MNXM739165 in the cytosol_11. MNXR146630_c11, encoded by HRD57_11790.
- MNXM1 + MNXM1103718 + MNXM90512 => MNXM11 + MNXM736325 in the cytosol_11. MNXR153304_c11, no gene assigned.
- MNXM11 + MNXM1103916 => H2O + MNXM1100966 in the cytosol_11. MNXR114669_c11_r, encoded by HLV32_RS09715.
- H2O + MNXM1100966 => MNXM11 + MNXM1103916 in the cytosol_11. MNXR114669_c11, encoded by HLV32_RS09715.
- MNXM11 + MNXM3054 => MNXM3 + MNXM1193 in the cytosol_11. MNXR101730_c11_r, encoded by HLV32_RS08465.
- MNXM1193 + 2 MNXM12289 => H2O + MNXM1103916 + 2 MNXM13032 in the cytosol_11. MNXR177186_c11, encoded by HLV32_RS06705.
- MNXM3 + MNXM1193 => MNXM11 + MNXM3054 in the cytosol_11. MNXR101730_c11, encoded by HLV32_RS08465.
- MNXM1 + MNXM726092 + MNXM3054 => H2O + MNXM728294 + MNXM1104368 in the cytosol_11. MNXR190076_c11, encoded by HLV32_RS06635 and HLV32_RS08480.
- MNXM3 + MNXM728294 => 2 MNXM40333 in the cytosol_11. MNXR95450_c11, encoded by HRD57_00980.
- MNXM40333 + MNXM1093259 => MNXM3 + MNXM1091853 in the cytosol_11. MNXR154206_c11, encoded by HRD57_11220.
- MNXM3 + MNXM34739 + MNXM314 => MNXM11 + MNXM728294 + MNXM737417 in the cytosol_11. MNXR94772_c11, no gene assigned.
- MNXM728294 + MNXM1103428 => MNXM40333 + MNXM1104559 in the cytosol_11. MNXR190163_c11, encoded by HRD57_00980.
- MNXM3 + MNXM1104559 => MNXM40333 + MNXM1103428 in the cytosol_11. MNXR189751_c11, encoded by HRD57_12125.
- MNXM1103428 + MNXM731056 => MNXM1 + MNXM1104559 + MNXM1103932 in the cytosol_11. MNXR159017_c11, encoded by HRD57_04645.
- MNXM1103932 => MNXM739945 + MNXM77 in the cytosol_11. MNXR146531_c11, encoded by HRD57_03830 or HRD57_12705.
- MNXM37 + MNXM739945 + MNXM145 => 3 H2O + MNXM1 + MNXM9 + MNXM741173 + MNXM161 in the cytosol_11. MNXR146192_c11, no gene assigned.
- H2O + MNXM161 => MNXM9 + MNXM311 in the cytosol_11. MNXR103368_c11, encoded by HRD57_01240.
- MNXM3 + MNXM311 => MNXM1 + MNXM40333 + MNXM161 in the cytosol_11. MNXR103361_c11, encoded by HRD57_00860.
- 3 H2O + MNXM1 + MNXM9 + MNXM741173 + MNXM161 => MNXM37 + MNXM739945 + MNXM145 in the cytosol_11. MNXR146192_c11_r, no gene assigned.
- MNXM1 + MNXM738702 + MNXM145 => MNXM5 + MNXM1092921 in the cytosol_11. MNXR156016_c11, encoded by HRD57_09350.
- MNXM8 + MNXM1092921 => MNXM1 + MNXM10 + MNXM145 in the cytosol_11. MNXR156015_c11, encoded by HRD57_09350.
- MNXM1 + MNXM10 + MNXM69 => MNXM8 + MNXM222 in the cytosol_11. MNXR100331_c11, encoded by HRD57_05895.
- MNXM735438 + MNXM222 => MNXM69 + MNXM732620 in the cytosol_11. MNXR100338_c11, encoded by HRD57_04760.
- MNXM1 + 2 MNXM69 => MNXM13 + MNXM475 in the cytosol_11. MNXR100303_c11, no gene assigned.
- MNXM1 + MNXM738702 + MNXM475 => MNXM5 + MNXM732052 in the cytosol_11. MNXR107151_c11, encoded by HRD57_08320.
- H2O + MNXM5 + MNXM741173 => MNXM1 + MNXM738702 + MNXM20 + MNXM729302 in the cytosol_11. MNXR100086_c11, encoded by HRD57_03140.
- MNXM1 + MNXM1103718 + MNXM731668 => MNXM11 + MNXM1104403 in the cytosol_11. MNXR190200_c11, encoded by HRD57_10715.
- MNXM1104403 + MNXM66 => MNXM1 + MNXM1103302 + MNXM734044 in the cytosol_11. MNXR145988_c11, no gene assigned.
- MNXM3 + MNXM1103302 => MNXM40333 + MNXM1102191 in the cytosol_11. MNXR190870_c11, encoded by HRD57_08630.
- MNXM3 + MNXM1102191 => MNXM40333 + MNXM1103718 in the cytosol_11. MNXR188503_c11, encoded by HRD57_12125.
- MNXM1 + MNXM1103718 + MNXM90510 => MNXM11 + MNXM736316 in the cytosol_11. MNXR153308_c11, encoded by HRD57_10715.
- MNXM736316 + MNXM66 => MNXM1 + MNXM1103302 + MNXM739994 in the cytosol_11. MNXR145990_c11, no gene assigned.
- 45 MNXM1 + 45 MNXM1103302 + MNXM7696 => MNXM2843 + 45 MNXM740148 in the cytosol_11. MNXR136194_c11_r, encoded by HRD57_06975 or HRD57_07010 or HRD57_07060.
- MNXM2843 + 45 MNXM740148 => 45 MNXM1 + 45 MNXM1103302 + MNXM7696 in the cytosol_11. MNXR136194_c11, encoded by HRD57_06975 or HRD57_07010 or HRD57_07060.
- 24 MNXM1 + 24 MNXM1103302 + MNXM5882 => 24 MNXM740148 + MNXM6247 in the cytosol_11. MNXR136285_c11_r, encoded by HRD57_06975 or HRD57_07010 or HRD57_07060.
- 24 MNXM740148 + MNXM6247 => 24 MNXM1 + 24 MNXM1103302 + MNXM5882 in the cytosol_11. MNXR136285_c11, encoded by HRD57_06975 or HRD57_07010 or HRD57_07060.
- 24 MNXM1 + 24 MNXM1103302 + MNXM5827 => 24 MNXM740148 + MNXM6246 in the cytosol_11. MNXR136286_c11_r, encoded by HRD57_06975 or HRD57_07010 or HRD57_07060.
- 24 MNXM740148 + MNXM6246 => 24 MNXM1 + 24 MNXM1103302 + MNXM5827 in the cytosol_11. MNXR136286_c11, encoded by HRD57_06975 or HRD57_07010 or HRD57_07060.
- 24 MNXM1 + 24 MNXM1103302 + MNXM5933 => 24 MNXM740148 + MNXM6248 in the cytosol_11. MNXR136287_c11_r, encoded by HRD57_06975 or HRD57_07010 or HRD57_07060.
- 24 MNXM740148 + MNXM6248 => 24 MNXM1 + 24 MNXM1103302 + MNXM5933 in the cytosol_11. MNXR136287_c11, encoded by HRD57_06975 or HRD57_07010 or HRD57_07060.
- 24 MNXM1 + 24 MNXM1103302 + MNXM5792 => 24 MNXM740148 + MNXM6242 in the cytosol_11. MNXR136288_c11_r, encoded by HRD57_06975 or HRD57_07010 or HRD57_07060.
- 24 MNXM740148 + MNXM6242 => 24 MNXM1 + 24 MNXM1103302 + MNXM5792 in the cytosol_11. MNXR136288_c11, encoded by HRD57_06975 or HRD57_07010 or HRD57_07060.
- 24 MNXM1 + 24 MNXM1103302 + MNXM5622 => 24 MNXM740148 + MNXM6240 in the cytosol_11. MNXR136289_c11_r, encoded by HRD57_06975 or HRD57_07010 or HRD57_07060.
- 24 MNXM740148 + MNXM6240 => 24 MNXM1 + 24 MNXM1103302 + MNXM5622 in the cytosol_11. MNXR136289_c11, encoded by HRD57_06975 or HRD57_07010 or HRD57_07060.
- 24 MNXM1 + 24 MNXM1103302 + MNXM5797 => 24 MNXM740148 + MNXM6245 in the cytosol_11. MNXR136290_c11_r, encoded by HRD57_06975 or HRD57_07010 or HRD57_07060.
- 24 MNXM740148 + MNXM6245 => 24 MNXM1 + 24 MNXM1103302 + MNXM5797 in the cytosol_11. MNXR136290_c11, encoded by HRD57_06975 or HRD57_07010 or HRD57_07060.
- 24 MNXM1 + 24 MNXM1103302 + MNXM5794 => 24 MNXM740148 + MNXM6244 in the cytosol_11. MNXR136291_c11_r, encoded by HRD57_06975 or HRD57_07010 or HRD57_07060.
- 24 MNXM740148 + MNXM6244 => 24 MNXM1 + 24 MNXM1103302 + MNXM5794 in the cytosol_11. MNXR136291_c11, encoded by HRD57_06975 or HRD57_07010 or HRD57_07060.
- 24 MNXM1 + 24 MNXM1103302 + MNXM5623 => 24 MNXM740148 + MNXM6241 in the cytosol_11. MNXR136292_c11_r, encoded by HRD57_06975 or HRD57_07010 or HRD57_07060.
- 24 MNXM740148 + MNXM6241 => 24 MNXM1 + 24 MNXM1103302 + MNXM5623 in the cytosol_11. MNXR136292_c11, encoded by HRD57_06975 or HRD57_07010 or HRD57_07060.
- 24 MNXM1 + 24 MNXM1103302 + MNXM5793 => 24 MNXM740148 + MNXM6243 in the cytosol_11. MNXR136293_c11_r, encoded by HRD57_06975 or HRD57_07010 or HRD57_07060.
- 24 MNXM740148 + MNXM6243 => 24 MNXM1 + 24 MNXM1103302 + MNXM5793 in the cytosol_11. MNXR136293_c11, encoded by HRD57_06975 or HRD57_07010 or HRD57_07060.
- MNXM1 + MNXM1103718 + MNXM737489 => MNXM11 + MNXM736453 in the cytosol_11. MNXR153310_c11, encoded by HRD57_10715.
- MNXM736453 + MNXM66 => MNXM1 + MNXM1103302 + MNXM739997 in the cytosol_11. MNXR145992_c11, no gene assigned.
- MNXM1 + MNXM1103718 + MNXM90511 => MNXM11 + MNXM736319 in the cytosol_11. MNXR153312_c11, encoded by HRD57_10715.
- MNXM736319 + MNXM66 => MNXM1 + MNXM1103302 + MNXM5269 in the cytosol_11. MNXR102596_c11, no gene assigned.
- H2O + MNXM1 + MNXM266 => MNXM729302 + MNXM234 in the cytosol_11. MNXR155691_c11, encoded by HRD57_06055.
- H2O + MNXM234 => MNXM9 + MNXM492 in the cytosol_11. MNXR102028_c11, encoded by HRD57_12005.
- MNXM3 + MNXM492 => MNXM1 + MNXM40333 + MNXM234 in the cytosol_11. MNXR97817_c11, encoded by HRD57_11560.
- H2O + MNXM1 + MNXM704 => MNXM729302 + MNXM492 in the cytosol_11. MNXR97207_c11, encoded by HRD57_00780.
- MNXM3 + MNXM741173 + MNXM729302 => MNXM1 + MNXM40333 + MNXM9 + MNXM37 in the cytosol_11. MNXR100024_c11, encoded by HRD57_01035.
- MNXM1 + MNXM738702 + MNXM807 => MNXM5 + MNXM480 in the cytosol_11. MNXR134418_c11, encoded by HRD57_07310.
- H2O + MNXM1104774 + MNXM480 => MNXM727276 + MNXM1563 in the cytosol_11. MNXR188900_c11, encoded by HRD57_02230.
- MNXM741173 + MNXM1563 => MNXM20 + MNXM729177 in the cytosol_11. MNXR104301_c11_r, no gene assigned.
- MNXM144 + MNXM20 => MNXM244 + MNXM741173 in the cytosol_11. MNXR95862_c11, no gene assigned.
- MNXM1 + MNXM244 => MNXM75 + MNXM13 in the cytosol_11. MNXR110693_c11, no gene assigned.
- MNXM8 + MNXM727276 + MNXM75 => MNXM1 + MNXM10 + MNXM1104266 in the cytosol_11. MNXR190509_c11, encoded by HRD57_09180.
- MNXM1 + MNXM10 + MNXM392 => MNXM8 + MNXM732052 in the cytosol_11. MNXR100325_c11, encoded by HRD57_05895 or HRD57_00195.
- MNXM3 + MNXM732052 => MNXM1 + MNXM40333 + MNXM727604 in the cytosol_11. MNXR100328_c11, encoded by HRD57_04580.
- MNXM1 + MNXM738702 + MNXM281 => MNXM5 + MNXM1103936 in the cytosol_11. MNXR190914_c11, encoded by HRD57_06775.
- MNXM8 + MNXM29 + MNXM1103936 => MNXM10 + MNXM729302 + MNXM13 + MNXM1102150 in the cytosol_11. MNXR188141_c11, encoded by HRD57_06430.
- MNXM1 + MNXM10 + MNXM606 => H2O + MNXM8 + MNXM83 in the cytosol_11. MNXR100874_c11, encoded by HRD57_08620.
- MNXM83 => MNXM132 in the cytosol_11. MNXR100796_c11, encoded by HRD57_11385.
- MNXM132 => MNXM1 + MNXM11 + MNXM3288 in the cytosol_11. MNXR111770_c11, no gene assigned.
- MNXM1 + MNXM726805 => H2O + MNXM1091615 in the cytosol_11. MNXR110946_c11, no gene assigned.
- H2O + MNXM1091615 => MNXM1 + MNXM727276 + MNXM552 in the cytosol_11. MNXR159798_c11, encoded by HRD57_11295.
- MNXM1 + MNXM738702 + MNXM936 => MNXM5 + MNXM114283 in the cytosol_11. MNXR97489_c11, encoded by HRD57_10685 or HRD57_03495.
- MNXM5 + MNXM734080 => MNXM738702 + MNXM13 + MNXM145 in the cytosol_11. MNXR100389_c11, encoded by HRD57_03255 or HRD57_09115.
- MNXM145 => MNXM186 in the cytosol_11. MNXR104083_c11, encoded by HRD57_10015 or HRD57_08060 or HRD57_09060 or HRD57_09865 or HRD57_12605.
- MNXM9 + MNXM186 => H2O + MNXM280 + MNXM739945 in the cytosol_11. MNXR160833_c11, encoded by HRD57_11090.
- MNXM40333 + MNXM280 => MNXM3 + MNXM26 in the cytosol_11. MNXR95269_c11_r, encoded by HRD57_11220.
- MNXM3 + MNXM727276 + MNXM26 => MNXM1 + MNXM11 + MNXM728294 + MNXM1104266 in the cytosol_11. MNXR190571_c11, no gene assigned.
- 22 MNXM1 + 15 MNXM738702 + MNXM1104266 + 8 MNXM1106093 => 7 H2O + 15 MNXM5 + MNXM1107708 + 9 MNXM727276 + 8 MNXM13 in the cytosol_11. MNXR100915_c11, encoded by HRD57_09110 or (HRD57_08265 and HRD57_09110).
- MNXM3 + MNXM3455 + MNXM1107708 => MNXM11 + MNXM728294 + MNXM731815 in the cytosol_11. MNXR94777_c11, no gene assigned.
- H2O + MNXM728294 => MNXM729302 + MNXM1101868 in the cytosol_11. MNXR190279_c11, encoded by HRD57_01760.
- H2O + MNXM1101868 => MNXM1104518 in the cytosol_11. MNXR188247_c11, no gene assigned.
- MNXM1103936 + MNXM1104518 => MNXM1103365 + MNXM1102376 in the cytosol_11. MNXR190625_c11_r, no gene assigned.
- MNXM1 + MNXM1102376 => H2O + MNXM511 in the cytosol_11. MNXR188454_c11_r, encoded by HRD57_02740 or HRD57_05705.
- H2O + MNXM511 => MNXM1 + MNXM1091982 in the cytosol_11. MNXR153595_c11, encoded by HLV32_RS06510.
- MNXM3 + MNXM1091982 => MNXM40333 + MNXM9 + MNXM511 in the cytosol_11. MNXR153621_c11, encoded by HLV32_RS04530.
- MNXM40333 + MNXM1093219 => MNXM3 + MNXM1091720 in the cytosol_11. MNXR154207_c11, encoded by HRD57_11220.
- MNXM3 + MNXM1107981 + MNXM3452 => MNXM11 + MNXM728294 + MNXM2029 in the cytosol_11. MNXR94773_c11, no gene assigned.
- MNXM728294 + MNXM737340 => MNXM1103622 in the cytosol_11. MNXR190613_c11_r, encoded by HRD57_06465.
- MNXM1103622 => MNXM728294 + MNXM737340 in the cytosol_11. MNXR190613_c11, encoded by HRD57_06465.
- MNXM1 + MNXM728294 + MNXM96075 => MNXM1104306 + MNXM729239 in the cytosol_11. MNXR142232_c11_r, encoded by HLV32_RS02840.
- MNXM1104306 + MNXM729239 => MNXM1 + MNXM728294 + MNXM96075 in the cytosol_11. MNXR142232_c11, encoded by HLV32_RS02840.
- MNXM1 + MNXM738702 + MNXM622 => MNXM5 + MNXM730435 in the cytosol_11. MNXR153413_c11, no gene assigned.
- MNXM5 + MNXM353 => MNXM1 + MNXM738702 + MNXM361 in the cytosol_11. MNXR100734_c11, encoded by HRD57_07445 or HRD57_07450.
- 4 MNXM1 + MNXM735438 + 4 MNXM726711 => 2 H2O + 4 MNXM726712 in the cytosol_11. MNXR99561_c11, encoded by HRD57_09850.
- 2 MNXM1107753 + MNXM726712 => MNXM1107801 in the cytosol_11. MNXR157435_c11, spontaneous (no gene).
- MNXM1107801 => 2 MNXM1107753 + MNXM726712 in the cytosol_11. MNXR157435_c11_r, spontaneous (no gene).
- MNXM1 + MNXM738702 + MNXM617 => MNXM5 + MNXM281 in the cytosol_11. MNXR97400_c11, encoded by HRD57_06775.
- MNXM5 + MNXM1107192 => MNXM738702 + MNXM23 + MNXM13 in the cytosol_11. MNXR101443_c11, encoded by HRD57_10510.
- MNXM8 + MNXM23 + MNXM727276 => MNXM10 + MNXM1104266 + MNXM13 in the cytosol_11. MNXR188625_c11, encoded by HRD57_06430 and HRD57_06440 and HRD57_06445 and HRD57_06435.
- MNXM1 + MNXM10 + MNXM310 => MNXM8 + MNXM909 in the cytosol_11. MNXR101008_c11, encoded by HRD57_09565.
- MNXM8 + MNXM733232 => MNXM1 + MNXM10 + MNXM20 in the cytosol_11. MNXR152921_c11, encoded by HRD57_07270.
- MNXM1 + MNXM10 + MNXM509 => MNXM8 + MNXM223 in the cytosol_11. MNXR101863_c11, encoded by HRD57_10520 or HRD57_02955.
- MNXM8 + MNXM20 + MNXM727276 => MNXM10 + MNXM1104774 + MNXM13 in the cytosol_11. MNXR190634_c11, encoded by HRD57_06430.
- MNXM1 + MNXM10 + MNXM12236 => MNXM8 + MNXM12233 in the cytosol_11. MNXR101871_c11, encoded by HRD57_11970 or HRD57_12860.
- MNXM8 + MNXM729800 => MNXM1 + MNXM10 + MNXM736417 in the cytosol_11. MNXR95708_c11, encoded by HRD57_05905.
- MNXM1 + MNXM10 + MNXM232 => MNXM8 + MNXM191 in the cytosol_11. MNXR101872_c11, encoded by HRD57_10520.
- 2 MNXM735438 + MNXM191 => 2 MNXM1 + MNXM232 + 2 MNXM1107906 in the cytosol_11. MNXR191178_c11, no gene assigned.
- 2 MNXM1 + 2 MNXM1107906 => MNXM735438 + MNXM732620 in the cytosol_11. MNXR191196_c11, encoded by HRD57_06820.
- 2 MNXM732620 => 2 H2O + MNXM735438 in the cytosol_11. MNXR96455_c11, encoded by HRD57_05905.
- H2O + MNXM1106 + MNXM735438 => MNXM310 + MNXM729302 + MNXM732620 in the cytosol_11. MNXR95149_c11, no gene assigned.
- MNXM310 + MNXM490899 => MNXM1093274 in the cytosol_11. MNXR100355_c11, encoded by HRD57_07880.
- H2O + MNXM1093274 => MNXM1 + MNXM731834 + MNXM490899 in the cytosol_11. MNXR100353_c11, encoded by HRD57_03945.
- MNXM1 + MNXM738702 + MNXM1280 => MNXM5 + MNXM9 + MNXM1093051 in the cytosol_11. MNXR99896_c11, encoded by HRD57_12995.
- MNXM1093051 => H2O + MNXM1 + MNXM1105060 in the cytosol_11. MNXR153703_c11, spontaneous (no gene).
- 2 MNXM1 + MNXM738702 + MNXM1105060 => MNXM5 + MNXM114 in the cytosol_11. MNXR102302_c11, encoded by HRD57_11430.
- MNXM5 + MNXM1106156 => MNXM1 + MNXM738702 + MNXM1104673 in the cytosol_11. MNXR188621_c11, encoded by HRD57_08020.
- MNXM1 + MNXM738702 + MNXM1104673 => MNXM5 + MNXM1106156 in the cytosol_11. MNXR188621_c11_r, encoded by HRD57_08020.
- MNXM9 + MNXM1106156 => MNXM727276 + MNXM1499 in the cytosol_11. MNXR188623_c11, encoded by HRD57_04545.
- MNXM3 + MNXM727276 + MNXM1104965 => MNXM11 + MNXM728294 + MNXM162788 in the cytosol_11. MNXR154391_c11, no gene assigned.
- H2O + MNXM162788 => MNXM1 + MNXM727276 + MNXM1104965 in the cytosol_11. MNXR118585_c11, encoded by HRD57_00630.
- MNXM1 + MNXM1101474 + MNXM1106065 => MNXM11 + MNXM1104702 in the cytosol_11. MNXR152165_c11, encoded by HRD57_09215.
- MNXM726339 + MNXM1104702 => H2O + MNXM3379 in the cytosol_11. MNXR190084_c11, encoded by HRD57_12120.
- MNXM1104702 + MNXM738094 => MNXM1102128 + MNXM738097 in the cytosol_11. MNXR152177_c11, encoded by HLV32_RS02335.
- MNXM741334 + MNXM1102128 => H2O + MNXM572 + MNXM729079 in the cytosol_11. MNXR146335_c11, encoded by HLV32_RS08160 and HLV32_RS08840 and HLV32_RS08155.
- MNXM40333 + MNXM572 => MNXM3 + MNXM234 in the cytosol_11. MNXR105160_c11_r, encoded by HRD57_08430.
- MNXM234 + MNXM1102150 => MNXM281 + MNXM257 in the cytosol_11. MNXR188916_c11, encoded by HRD57_06780.
- MNXM3 + MNXM257 => MNXM40333 + MNXM152 in the cytosol_11. MNXR97804_c11, encoded by HRD57_02575.
- MNXM3 + MNXM152 => MNXM40333 + MNXM394 in the cytosol_11. MNXR101937_c11, encoded by HRD57_12125.
- MNXM8 + MNXM394 => MNXM1 + MNXM5 + MNXM152 in the cytosol_11. MNXR101887_c11, encoded by HRD57_02445.
- MNXM40333 + MNXM152 => MNXM3 + MNXM257 in the cytosol_11. MNXR97804_c11_r, encoded by HRD57_02575.
- H2O + MNXM257 => MNXM9 + MNXM420 in the cytosol_11. MNXR102035_c11, encoded by HRD57_12005.
- MNXM3 + MNXM420 => MNXM1 + MNXM40333 + MNXM257 in the cytosol_11. MNXR104885_c11, encoded by HRD57_11560.
- MNXM1 + MNXM738702 + MNXM1108073 => MNXM5 + MNXM9 + MNXM739945 in the cytosol_11. MNXR144949_c11, encoded by HRD57_07825.
- 2 H2O + MNXM5 + MNXM848 => MNXM1 + MNXM738702 + MNXM733010 in the cytosol_11. MNXR105368_c11, no gene assigned.
- MNXM1 + MNXM3 + MNXM1106065 => MNXM11 + MNXM1105977 in the cytosol_11. MNXR145050_c11, encoded by HRD57_06600 and HRD57_06605.
- 4 MNXM1105977 => 4 MNXM1 + 4 MNXM40333 + MNXM1093066 in the cytosol_11. MNXR157770_c11, no gene assigned.
- MNXM1093066 => MNXM1092602 in the cytosol_11. MNXR157746_c11, no gene assigned.
- 4 MNXM9 + MNXM1092602 => 4 MNXM1106065 in the cytosol_11. MNXR157766_c11, no gene assigned.
- H2O + MNXM1106065 => MNXM9 + MNXM1137670 in the cytosol_11. MNXR192432_c11, encoded by HRD57_01150.
- MNXM3 + MNXM1137670 => MNXM1 + MNXM40333 + MNXM1105858 in the cytosol_11. MNXR191953_c11, encoded by HRD57_04620 or HRD57_08545 or HRD57_09065.
- MNXM1105858 => MNXM1137717 in the cytosol_11. MNXR195411_c11, no gene assigned.
- H2O + MNXM1137717 => MNXM9 + MNXM1105941 in the cytosol_11. MNXR195408_c11, encoded by HRD57_06420.
- MNXM735438 + MNXM1105941 => H2O + MNXM1 + MNXM1105765 in the cytosol_11. MNXR192546_c11, no gene assigned.
- H2O + MNXM1 + MNXM1105765 => MNXM735438 + MNXM1105941 in the cytosol_11. MNXR192546_c11_r, no gene assigned.
- MNXM8 + MNXM1105941 => MNXM1 + MNXM10 + MNXM1102163 in the cytosol_11. MNXR189676_c11, encoded by HRD57_04625 or HRD57_04935.
- MNXM1 + MNXM10 + MNXM2178 => MNXM8 + MNXM558 in the cytosol_11. MNXR101876_c11, encoded by HRD57_10520.
- MNXM737340 + MNXM558 => MNXM25 + MNXM2178 in the cytosol_11. MNXR99639_c11, no gene assigned.
- MNXM1102072 + MNXM2178 => MNXM1 + MNXM1102167 + MNXM509 in the cytosol_11. MNXR190674_c11, encoded by HRD57_03905.
- H2O + MNXM1102167 => MNXM168 + MNXM731817 in the cytosol_11. MNXR152915_c11, encoded by HRD57_01590 or HRD57_04055.
- MNXM168 + MNXM1103205 => MNXM9 + MNXM1105760 in the cytosol_11. MNXR133777_c11_r, encoded by HRD57_00805 or HRD57_00810.
- H2O + MNXM1105760 => MNXM168 + MNXM1108051 in the cytosol_11. MNXR190591_c11, encoded by HRD57_08045.
- MNXM3 + MNXM1108051 => MNXM1 + MNXM40333 + MNXM1104056 in the cytosol_11. MNXR189840_c11, encoded by HRD57_09635.
- H2O + MNXM1104056 => MNXM9 + MNXM1108051 in the cytosol_11. MNXR188742_c11, encoded by HRD57_01150.
- MNXM1108051 + MNXM123 => H2O + MNXM731818 in the cytosol_11. MNXR146298_c11_r, encoded by HRD57_11895.
- H2O + MNXM731818 => MNXM1108051 + MNXM123 in the cytosol_11. MNXR146298_c11, encoded by HRD57_11895.
- MNXM123 + MNXM737787 => H2O + MNXM319 in the cytosol_11. MNXR97019_c11, encoded by HRD57_01975.
- H2O + MNXM319 => MNXM159 + MNXM729302 + MNXM738068 in the cytosol_11. MNXR97012_c11, encoded by HRD57_01980.
- MNXM159 + MNXM727276 => MNXM39 + MNXM1106156 in the cytosol_11. MNXR188559_c11, encoded by HRD57_06625.
- MNXM1104266 + MNXM1106156 => MNXM727276 + MNXM1104585 in the cytosol_11. MNXR190496_c11, encoded by HRD57_09705 or HRD57_09020.
- MNXM727276 + MNXM1104585 => MNXM1104266 + MNXM1106156 in the cytosol_11. MNXR190496_c11_r, encoded by HRD57_09705 or HRD57_09020.
- 17 MNXM1 + 12 MNXM738702 + MNXM1104266 + 6 MNXM1106093 => 5 H2O + 12 MNXM5 + MNXM314 + 7 MNXM727276 + 6 MNXM13 in the cytosol_11. MNXR188305_c11, encoded by HRD57_09110 or (HRD57_08265 and HRD57_09110).
- 6 H2O + MNXM3 + MNXM314 + 6 MNXM8 + 7 MNXM727276 + 6 MNXM1105936 => 6 MNXM1 + MNXM11 + MNXM728294 + 6 MNXM10 + 7 MNXM1104266 + 6 MNXM1105762 in the cytosol_11. MNXR99245_c11, no gene assigned.
- H2O + MNXM10 => MNXM1093417 in the cytosol_11. MNXR159744_c11, spontaneous (no gene).
- MNXM1093417 => MNXM1093418 in the cytosol_11. MNXR159748_c11_r, encoded by HRD57_11215.
- MNXM40333 + MNXM1093418 => MNXM1 + MNXM9 + MNXM728294 + MNXM10 in the cytosol_11. MNXR159747_c11, encoded by HRD57_11215.
- MNXM1 + MNXM10 + MNXM732620 => 2 H2O + MNXM8 in the cytosol_11. MNXR101879_c11, encoded by HRD57_11360.
- MNXM732880 + MNXM8 => MNXM1 + MNXM10 + MNXM310 in the cytosol_11. MNXR152943_c11, no gene assigned.
- MNXM1 + MNXM10 + MNXM735438 => MNXM8 + MNXM732620 in the cytosol_11. MNXR102010_c11, encoded by HRD57_08755 or HRD57_11360.
- MNXM732620 + MNXM738804 => H2O + MNXM8825 in the cytosol_11. MNXR101486_c11, encoded by HRD57_01330.
- MNXM741334 + MNXM8825 => H2O + MNXM729076 + MNXM738804 in the cytosol_11. MNXR145595_c11, encoded by HRD57_01330.
- MNXM1 + MNXM738702 + MNXM729076 => MNXM5 + MNXM741334 in the cytosol_11. MNXR146526_c11, encoded by HRD57_08820 or HRD57_09020 or HRD57_11115.
- MNXM5 + MNXM736788 => MNXM1 + MNXM738702 + MNXM736874 in the cytosol_11. MNXR149699_c11, encoded by HRD57_05795.
- MNXM1 + MNXM738702 + MNXM20 + MNXM37 => MNXM5 + 2 MNXM741173 in the cytosol_11. MNXR100291_c11, encoded by HRD57_02215.
- 3 H2O + 3 MNXM5 + MNXM124865 => 5 MNXM1 + 3 MNXM738702 + MNXM726339 in the cytosol_11. MNXR104650_c11, no gene assigned.